Pathway: Glycerophospholipid metabolism - Metallosphaera sedula Ron 12/II
KEGG pathway mpru00564
Organism: Metallosphaera sedula Ron 12/II (Prokaryotes > Archaea > Thermoproteota > Metallosphaera)
Genes are placed on KEGG's reference pathway by orthology. The organism may not use every step.
Class: Metabolism > Lipid metabolism

Reactions:
Phosphatidylcholine => Choline phosphate + 1,2-Diacyl-sn-glycerol. Phosphatidylcholine + H2O <=> 1,2-Diacyl-sn-glycerol + Choline phosphate (R01312, EC 3.1.4.3). Catalysed by phospholipase C: DFR88_01340.
sn-Glycero-3-phosphocholine => sn-Glycerol 3-phosphate + Choline. sn-Glycero-3-phosphocholine + H2O <=> Choline + sn-Glycerol 3-phosphate (R01030, EC 3.1.4.46). Catalysed by glycerophosphoryl diester phosphodiesterase: DFR88_00630.
Glycerone phosphate => sn-Glycerol 1-phosphate. sn-Glycerol 1-phosphate + NAD+ <=> Glycerone phosphate + NADH + H+ (R05679, EC 1.1.1.261). Catalysed by glycerol-1-phosphate dehydrogenase [NAD(P)+]: DFR88_06925.
sn-Glycerol 1-phosphate => 3-(O-Geranylgeranyl)-sn-glycerol 1-phosphate. Geranylgeranyl diphosphate + sn-Glycerol 1-phosphate <=> Diphosphate + 3-(O-Geranylgeranyl)-sn-glycerol 1-phosphate (R04158, EC 2.5.1.41). Catalysed by phosphoglycerol geranylgeranyltransferase: DFR88_06730.
3-(O-Geranylgeranyl)-sn-glycerol 1-phosphate => 2,3-Bis-(O-geranylgeranyl)-sn-glycerol 1-phosphate. Geranylgeranyl diphosphate + 3-(O-Geranylgeranyl)-sn-glycerol 1-phosphate <=> Diphosphate + 2,3-Bis-(O-geranylgeranyl)-sn-glycerol 1-phosphate (R04520, EC 2.5.1.42). Catalysed by geranylgeranylglycerol-phosphate geranylgeranyltransferase: DFR88_08510.
2,3-Bis-(O-geranylgeranyl)-sn-glycerol 1-phosphate => CDP-2,3-bis-(O-geranylgeranyl)-sn-glycerol. CTP + 2,3-Bis-(O-geranylgeranyl)-sn-glycerol 1-phosphate <=> Diphosphate + CDP-2,3-bis-(O-geranylgeranyl)-sn-glycerol (R08966, EC 2.7.7.67). Catalysed by CDP-2,3-bis-(O-geranylgeranyl)-sn-glycerol synthase: DFR88_07960.
Glycerone phosphate => sn-Glycerol 1-phosphate. sn-Glycerol 1-phosphate + NADP+ <=> Glycerone phosphate + NADPH + H+ (R05680, EC 1.1.1.261). Catalysed by glycerol-1-phosphate dehydrogenase [NAD(P)+]: DFR88_06925.
sn-Glycerol 3-phosphate <=> Glycerone phosphate. sn-Glycerol 3-phosphate + FAD <=> Glycerone phosphate + FADH2 (R00848, EC 1.1.5.3). Catalysed by glycerol-3-phosphate dehydrogenase: DFR88_00635; glycerol-3-phosphate dehydrogenase subunit C: DFR88_05140.
Phosphatidylethanolamine => Ethanolamine phosphate + 1,2-Diacyl-sn-glycerol. Phosphatidylethanolamine + H2O <=> 1,2-Diacyl-sn-glycerol + Ethanolamine phosphate (R02052, EC 3.1.4.3). Catalysed by phospholipase C: DFR88_01340.
sn-Glycero-3-phosphoethanolamine => Ethanolamine + sn-Glycerol 3-phosphate. sn-Glycero-3-phosphoethanolamine + H2O <=> Ethanolamine + sn-Glycerol 3-phosphate (R01470, EC 3.1.4.46). Catalysed by glycerophosphoryl diester phosphodiesterase: DFR88_00630.
Phosphatidylglycerol => 1,2-Diacyl-sn-glycerol + 1,2-Diacyl-sn-glycerol. Phosphatidylglycerol + H2O <=> 1,2-Diacyl-sn-glycerol + sn-Glycerol 3-phosphate (R02027, EC 3.1.4.3). Catalysed by phospholipase C: DFR88_01340.
